iRC1080 (opencobra/m_model_collection): Galactose metabolism
Organism: an organism or community that the file does not name
20 reactions and 13 genes.
The model file names no subsystems; reactions are grouped by the subsystem or pathway that their identifiers have in BiGG, VMH, KEGG or MetaCyc, so a group may be only a fragment of its pathway.

1. epimelibiose galactohydrolase, EC 3.2.1.22
   Epimelibiose + H2O -> D-Galactose + D-Mannose  (chloroplast)
   Genes: CRv4_Au5.s1.g1496.t1

2. galactokinase, chloroplast, EC 2.7.1.6
   D-Galactose + ATP -> H+ + alpha-D-Galactose 1-phosphate + ADP  (chloroplast)
   Genes: CRv4_Au5.s2.g8952.t1

3. galactokinase
   D-Galactose + ATP -> alpha-D-Galactose 1-phosphate + H+ + ADP  (cytosol)
   Genes: CRv4_Au5.s17.g7691.t1 or CRv4_Au5.s2.g8952.t1

4. galactose oxidase, EC 1.1.3.9
   D-Galactose + H2O + O2 -> Hydrogen peroxide + D-Galactonate + H+  (nucleus)
   Genes: CRv4_Au5.s13.g5073.t1

5. galactosylglycerol galactohydrolase, EC 3.2.1.22
   H2O + Galactosylglycerol -> Glycerol + D-Galactose  (chloroplast)
   Genes: CRv4_Au5.s1.g1496.t1

6. Lactose galactohydrolase, EC 3.2.1.108, 3.2.1.23
   H2O + Lactose -> alpha-D-glucose + D-Galactose  (chloroplast)
   Genes: CRv4_Au5.s2.g9145.t1 or CRv4_Au5.s2.g9146.t1 or CRv4_Au5.s2.g9195.t1 or CRv4_Au5.s8.g15051.t1

7. Melibiitol galactohydrolase, EC 3.2.1.22
   melibiitol + H2O -> D-Galactose + D-Sorbitol  (chloroplast)
   Genes: CRv4_Au5.s1.g1496.t1

8. 3-O-alpha-D-Galactosyl-1D-myo-inositol galactohydrolase, EC 3.2.1.22
   1-alpha-D-Galactosyl-myo-inositol + H2O -> myo-Inositol + D-Galactose  (chloroplast)
   Genes: CRv4_Au5.s1.g1496.t1

9. 1-alpha-D-Galactosyl-myo-inositol:sucrose, EC 2.4.1.82
   1-alpha-D-Galactosyl-myo-inositol + Sucrose -> myo-Inositol + Raffinose  (cytosol)

10. inositol 3-alpha-galactosyltransferase, EC 2.4.1.123
   myo-Inositol + UDP-galactose -> UDP + 1-alpha-D-Galactosyl-myo-inositol + H+  (cytosol)
   Genes: CRv4_Au5.s10.g101.t1

11. galactinol---raffinose galactosyltransferase, EC 2.4.1.67
   Raffinose + 1-alpha-D-Galactosyl-myo-inositol -> myo-Inositol + stachyose  (chloroplast)
   Genes: CRv4_Au5.s16.g6387.t1

12. stachyose fructohydrolase
   H2O + stachyose -> manninotriose + beta-D-fructose  (chloroplast)
   Genes: CRv4_Au5.s12.g2840.t1

13. manninotriose galactohydrolase, EC 3.2.1.22
   manninotriose + H2O -> D-Galactose + Melibiose  (chloroplast)
   Genes: CRv4_Au5.s1.g1496.t1

14. melibiose galactohydrolase (glc-A)
   H2O + Melibiose -> alpha-D-glucose + D-Galactose  (chloroplast)
   Genes: CRv4_Au5.s1.g1496.t1

15. melibiose galactohydrolase (glc-B), EC 3.2.1.22
   H2O + Melibiose -> D-Galactose + beta-D-glucose  (chloroplast)
   Genes: CRv4_Au5.s1.g1496.t1

16. stachyose galactohydrolase, EC 3.2.1.22, 3.2.1.26
   H2O + stachyose -> Raffinose + D-Galactose  (chloroplast)
   Genes: CRv4_Au5.s1.g1496.t1

17. raffinose fructohydrolase
   Raffinose + H2O -> beta-D-fructose + Melibiose  (chloroplast)
   Genes: CRv4_Au5.s12.g2840.t1

18. Raffinose galactohydrolase, EC 3.2.1, 3.2.1.22
   Raffinose + H2O -> D-Galactose + Sucrose  (chloroplast)
   Genes: CRv4_Au5.s1.g1496.t1

19. sucrose glucohydrolase (glc-A), EC 3.2.1.20, 3.2.1.26, 3.2.1.48
   H2O + Sucrose -> alpha-D-glucose + beta-D-fructose  (chloroplast)
   Genes: CRv4_Au5.s3.g11038.t1 or CRv4_Au5.s9.g15783.t1

20. sucrose glucohydrolase (glc-B)
   H2O + Sucrose -> beta-D-fructose + beta-D-glucose  (chloroplast)
   Genes: CRv4_Au5.s3.g11038.t1 or CRv4_Au5.s9.g15783.t1